One subsystem of Lactobacillus coryniformis subsp. coryniformis KCTC 3167 = DSM 20001 (Tjmoutinho/Lactobacillus), a genome-scale metabolic model of Loigolactobacillus coryniformis subsp. coryniformis KCTC 3167 = DSM 20001: 21 reactions and 30 genes.
The model file names no subsystems; reactions are grouped by the subsystem or pathway that their identifiers have in BiGG, VMH, KEGG or MetaCyc, so a group may be only a fragment of its pathway.

1. ATP:L-aspartate 4-phosphotransferase, EC 2.7.2.4
   ATP + L-Aspartate ⇌ ADP + 4-Phospho-L-aspartate  (cytosol)
   Genes: 913848_._6_._peg_._482 or 913848_._6_._peg_._989

2. L-Aspartate-4-semialdehyde:NADP+ oxidoreductase (phosphorylating), EC 1.2.1.11
   NADPH + H+ + 4-Phospho-L-aspartate → NADP + Phosphate + L-Aspartate4-semialdehyde  (cytosol)
   Genes: 913848_._6_._peg_._2248 or 913848_._6_._peg_._2248

3. L-Homoserine:NAD+ oxidoreductase, EC 1.1.1.3
   NAD + L-Homoserine ⇌ NADH + H+ + L-Aspartate4-semialdehyde  (cytosol)
   Genes: 913848_._6_._peg_._33 or 913848_._6_._peg_._33

4. L-Homoserine:NADP+ oxidoreductase, EC 1.1.1.3
   NADP + L-Homoserine ⇌ NADPH + H+ + L-Aspartate4-semialdehyde  (cytosol)
   Genes: 913848_._6_._peg_._33 or 913848_._6_._peg_._33

5. ATP:(R)-glycerate 3-phosphotransferase, EC 2.7.1.31
   ATP + Glycerate ⇌ ADP + H+ + 3-Phosphoglycerate  (cytosol)
   Genes: 913848_._6_._peg_._2325 or (913848_._6_._peg_._1916 or 913848_._6_._peg_._2069)

6. 3-Phospho-D-glycerate:NAD+ 2-oxidoreductase, EC 1.1.1.95
   NAD + 3-Phosphoglycerate ⇌ NADH + H+ + 3-Phosphonooxypyruvate  (cytosol)
   Genes: 913848_._6_._peg_._404 or 913848_._6_._peg_._630 or 913848_._6_._peg_._892

7. 3-Phosphoserine:2-oxoglutarate aminotransferase, EC 2.6.1.52
   2-Oxoglutarate + phosphoserine ⇌ L-Glutamate + 3-Phosphonooxypyruvate  (cytosol)
   Genes: 913848_._6_._peg_._405

8. D-Glycerate:NADP+ 2-oxidoreductase, EC 1.1.1.79, 1.1.1.81
   NADP + Glycerate ⇌ NADPH + H+ + Hydroxypyruvate  (cytosol)
   Genes: 913848_._6_._peg_._2520 or 913848_._6_._peg_._2520

9. D-Glycerate:NAD+ 2-oxidoreductase, EC 1.1.1.26, 1.1.1.29, 1.1.1.81
   NAD + Glycerate ⇌ NADH + H+ + Hydroxypyruvate  (cytosol)
   Genes: 913848_._6_._peg_._2520 or 913848_._6_._peg_._2520 or 913848_._6_._peg_._2520

10. ATP:L-homoserine O-phosphotransferase, EC 2.7.1.39
   ATP + L-Homoserine ⇌ ADP + H+ + O-Phospho-L-homoserine  (cytosol)
   Genes: 913848_._6_._peg_._1301 or 913848_._6_._peg_._32

11. O-phospho-L-homoserine phosphate-lyase (adding water;L-threonine-forming), EC 4.2.3.1, 4.2.99.2
   H2O + O-Phospho-L-homoserine → Phosphate + L-Threonine  (cytosol)
   Genes: 913848_._6_._peg_._1222

12. L-threonine ammonia-lyase (2-oxobutanoate-forming), EC 4.3.1.19
   L-Threonine → NH3 + 2-Oxobutyrate  (cytosol)
   Genes: 913848_._6_._peg_._857

13. L-Arginine:glycine amidinotransferase, EC 2.1.4.1
   Glycine + L-Arginine ⇌ Ornithine + Glycocyamine  (cytosol)
   Genes: 913848_._6_._peg_._2452 or 913848_._6_._peg_._976

14. rxn12191, EC 1.1.1.-, 1.1.1.1
   NADP + Choline ⇌ NADPH + H+ + Betaine aldehyde  (cytosol)
   Genes: 913848_._6_._peg_._1337 or 913848_._6_._peg_._1776 or 913848_._6_._peg_._2329 or 913848_._6_._peg_._343 or 913848_._6_._peg_._908

15. choline dehydrogenase, EC 1.1.1.1
   NAD + Choline ⇌ NADH + H+ + Betaine aldehyde  (cytosol)
   Genes: 913848_._6_._peg_._1337 or 913848_._6_._peg_._1776 or 913848_._6_._peg_._2329 or 913848_._6_._peg_._343 or 913848_._6_._peg_._908

16. L-cystathionine cysteine-lyase (deaminating; 2-oxobutanoate-forming), EC 4.4.1.1
   H2O + Cystathionine → NH3 + L-Cysteine + 2-Oxobutyrate  (cytosol)
   Genes: 913848_._6_._peg_._2067

17. L-serine hydro-lyase (adding hydrogen sulfide, L-cysteine-forming), EC 4.2.1.22
   L-Serine + H+ + H2S ⇌ H2O + L-Cysteine  (cytosol)
   Genes: 913848_._6_._peg_._2068

18. L-serine ammonia-lyase, EC 4.2.1.13, 4.3.1.17, 4.3.1.19
   L-Serine → NH3 + Pyruvate  (cytosol)
   Genes: 913848_._6_._peg_._1396 and 913848_._6_._peg_._1397

19. 5,10-Methylenetetrahydrofolate:glycine hydroxymethyltransferase, EC 2.1.2.1
   H2O + Glycine + 5-10-Methylenetetrahydrofolate ⇌ L-Serine + Tetrahydrofolate  (cytosol)
   Genes: 913848_._6_._peg_._767

20. L-serine hydro-lyase [adding 1-C-(indol-3-yl)glycerol 3-phosphate; L-tryptophan and glyceraldehyde-3-phosphate-forming], EC 4.2.1.20
   L-Serine + Indoleglycerol phosphate → H2O + L-Tryptophan + Glyceraldehyde3-phosphate  (cytosol)
   Genes: 913848_._6_._peg_._1503

21. S-aminomethyldihydrolipoylprotein:(6S)-tetrahydrofolate aminomethyltransferase (ammonia-forming), EC 2.1.2.10
   Tetrahydrofolate + S-Aminomethyldihydrolipoylprotein → NH3 + 5-10-Methylenetetrahydrofolate + Dihydrolipolprotein  (cytosol)
   Genes: 913848_._6_._peg_._361

Genes: 913848_._6_._peg_._1396, 913848_._6_._peg_._1397, 913848_._6_._peg_._482, 913848_._6_._peg_._989, 913848_._6_._peg_._2325, 913848_._6_._peg_._1916, 913848_._6_._peg_._2069, 913848_._6_._peg_._767, 913848_._6_._peg_._33, 913848_._6_._peg_._2248, 913848_._6_._peg_._857, 913848_._6_._peg_._2520, 913848_._6_._peg_._1301, 913848_._6_._peg_._32, 913848_._6_._peg_._2452, 913848_._6_._peg_._976, 913848_._6_._peg_._1337, 913848_._6_._peg_._1776, 913848_._6_._peg_._2329, 913848_._6_._peg_._343, 913848_._6_._peg_._908, 913848_._6_._peg_._1222, 913848_._6_._peg_._2068, 913848_._6_._peg_._404, 913848_._6_._peg_._630, 913848_._6_._peg_._892, 913848_._6_._peg_._361, 913848_._6_._peg_._2067, 913848_._6_._peg_._1503, 913848_._6_._peg_._405

Subsystem: Glycine, serine and threonine metabolism